One subsystem of EMBL GEMs Lactobacillus siliginis DSM 22696, a genome-scale metabolic model of Lactobacillus siliginis DSM 22696: 3 reactions and 2 genes.
The model file names no subsystems; reactions are grouped by the subsystem or pathway that their identifiers have in BiGG, VMH, KEGG or MetaCyc, so a group may be only a fragment of its pathway.

1. Uroporphyrinogen methyltransferase, EC 2.1.1.107
   2 S-Adenosyl-L-methionine + Uroporphyrinogen III => 2 S-Adenosyl-L-homocysteine + 2 H+ + Dihydrosirohydrochlorin  (cytosol)
   Genes: WP_057809996.1

2. Sirohydrochlorin dehydrogenase  NAD, EC 1.3.1.76
   Nicotinamide adenine dinucleotide + Dihydrosirohydrochlorin => H+ + Nicotinamide adenine dinucleotide - reduced + Sirohydrochlorin  (cytosol)
   Genes: WP_057810012.1

3. Sirohydrochlorin ferrochetalase, EC 4.99.1.4
   Fe2+ + Sirohydrochlorin => 2 H+ + Siroheme  (cytosol)

Subsystem: Coenzymes and prosthetic groups